One subsystem of AGORA2 Salmonella enterica subsp enterica serovar Enteritidis str PT23, a genome-scale metabolic model of Salmonella enterica subsp enterica serovar Enteritidis str PT23, version 2.01: 44 reactions and 40 genes.

1. alcophosphamide:NAD+ oxidoreductase
   Aldophosphamide + H+ + NADH <=> Alcophosphamide + NAD+  (cytosol)
   Genes: SEE23_RS40120 or SEE23_RS40390 or SEE23_RS32960 or WP_000864924.1 or WP_000152558.1 or WP_000645184.1

2. 2-carboxybenzaldehyde dehydrogenase
   H2O + NAD+ + o-Formylbenzoic acid <=> 2 H+ + NADH + Phthalate  (cytosol)
   Genes: WP_000799940.1 or WP_001289141.1 or SEE23_RS33270

3. 2-Hydroxy-6-oxo-6-(2-carboxyphenyl)-hexa-2,4-dienoate hydrolase
   2-Hydroxy-6-oxo-6-(2-carboxyphenyl)-hexa-2,4-dienoate + H2O <=> H+ + 2-Oxopent-4-enoate + Phthalate  (cytosol)
   Genes: SEE23_RS34260

4. 2-Hydroxy-6-oxo-(2-aminophenyl)-hexa-2,4-dienoate benzoylhydrolase
   2-Hydroxy-6-oxo-(2-aminophenyl)-hexa-2,4-dienoate + H2O <=> anthranilate + H+ + 2-Oxopent-4-enoate  (cytosol)
   Genes: SEE23_RS34260

5. 2-Hydroxy-6-oxo-octa-2,4-dienoate acylhydrolase
   2-Hydroxy-6-oxo-octa-2,4-dienoate + H2O <=> H+ + 2-Oxopent-4-enoate + Propionate  (cytosol)
   Genes: SEE23_RS34260

6. Cyclohexylamine:oxygen oxidoreductase (deaminating)
   Cyclohexylamine + H2O + O2 => Cyclohexanone + Hydrogen peroxide + Ammonium  (cytosol)
   Genes: WP_000989184.1 or SEE23_RS34830

7. cyclohexane-1,2-dione acylhydrolase (decyclizing)
   6-Oxohexanoate + H+ <=> Cyclohexan-1,2-dione + H2O  (cytosol)
   Genes: SEE23_RS37330

8. Cyanohydrin benzaldehyde-lyase
   Cyanohydrin <=> hydrogen cyanide + Ketone  (cytosol)
   Genes: WP_001186140.1

9. cis-2-Chloro-4-carboxymethylenebut-2-en-1,4-olide cis-trans-isomerase
   cis-2-Chlorodienelactone <=> trans-2-Chlorodienelactone  (cytosol)
   Genes: SEE23_RS37325

10. cis-3-Chloro-2-propene-1-ol:NAD+ oxidoreductase
   cis-3-Chloro-2-propene-1-ol + NAD+ <=> cis-3-Chloroallyl aldehyde + H+ + NADH  (cytosol)
   Genes: WP_000645184.1 or SEE23_RS40120 or SEE23_RS40390 or SEE23_RS32960 or WP_000864924.1 or WP_000152558.1

11. Cephalosporin-C acetylhdrolase
   Cephalosporin C + H2O <=> Acetate + Deacetylcephalosporin C + H+  (cytosol)
   Genes: WP_000213959.1

12. 2,2-Dialkylglycine carboxylyase(amino-transferring)
   2,2-Dialkylglycine + 2 H+ + Pyruvate <=> L-alanine + CO2 + Dialkyl ketone  (cytosol)
   Genes: WP_000780208.1

13. Malonyl-CoA:3,4-dichloroaniline N-malonyltransferase
   3,4-Dichloroaniline + Malonyl-CoA <=> N-(3,4-Dichlorophenyl)-malonamate + CoA  (cytosol)
   Genes: WP_000200329.1 or SEE23_RS32890

14. Dichloromethane chloride-lyase (chloride-hydrolysing)
   Dichloromethane + H2O <=> 2 Hydrochloric Acid + formaldehyde  (cytosol)
   Genes: WP_000281718.1 or SEE23_RS32530 or SEE23_RS31550

15. formaldehyde:NAD+ oxidoreductase (mycothiol-formylating)
   formaldehyde + Mycothiol + NAD+ <=> H+ + NADH + S-Formylmycothiol  (cytosol)
   Genes: SEE23_RS33270 or WP_001289141.1 or WP_000799940.1

16. 5,6-dihydro-5-fluorouracil amidohydrolase
   5,6-Dihydro-5-fluorouracil + H2O <=> alpha-Fluoro-beta-ureidopropionic acid + H+  (cytosol)
   Genes: SEE23_RS35255

17. 5-deoxy-5-fluorocytidine aminohydrolase
   5-Deoxy-5-fluorocytidine + H2O + H+ <=> 5-Deoxy-5-fluorouridine + Ammonium  (cytosol)
   Genes: SEE23_RS25165

18. N-Formimino-L-aspartate iminohydrolase
   H2O + N-Formimino-L-aspartate <=> N-Formyl-L-aspartate + Ammonium  (cytosol)
   Genes: SEE23_RS25240

19. ATP:5-fluorodeoxyuridine 5-phosphotransferase
   5-Fluorodeoxyuridine + ATP <=> 5-Fluorodeoxyuridine monophosphate + ADP  (cytosol)
   Genes: WP_001173663.1

20. ATP:5-fluorouridine 5-phosphotransferase
   5-Fluorouridine + ATP <=> 5-Fluorouridine monophosphate + ADP  (cytosol)
   Genes: WP_000806786.1 or SEE23_RS38180

21. 5-fluorouridine monophosphate:diphosphate phospho-alpha-D-ribosyl-transferase
   5-Fluorouracil + H+ + 5-Phospho-alpha-D-ribose 1-diphosphate <=> 5-Fluorouridine monophosphate + Diphosphate  (cytosol)
   Genes: SEE23_RS46555 or WP_000334205.1

22. ATP:guanidinoethyyl-methyl-phosphate phosphotransferase
   ATP + Guanidinoethyl methyl phosphate <=> ADP + H+ + N-Phosphoguanidinoethyl methyl phosphate  (cytosol)
   Genes: WP_000529555.1 or SEE23_RS39940

23. Trichloroethanol:NAD+ Oxidoreductase, EC 1.1.1.1
   Chloral Hydrate + H+ + NADH => Trichloroethanol + H2O + NAD+  (cytosol)
   Genes: WP_000645184.1 or WP_000864924.1 or WP_000152558.1 or SEE23_RS40120 or SEE23_RS40390 or SEE23_RS32960

24. 4-Hydroxymethylsalicylaldehyde: NAD+ Oxidoreductase
   2-Hydroxy-4-hydroxymethyl-benzaldehyde + H2O + NAD+ <=> 4-Hydroxymethylsalicylate + 2 H+ + NADH  (cytosol)
   Genes: SEE23_RS33270 or WP_001289141.1 or WP_000799940.1

25. 1-Hydroxy-2-naphthaldehyde: NAD+ Oxidoreductase
   1-Hydroxy-2-naphthaldehyde + H2O + NAD+ <=> 1-Hydroxy-2-naphthoate + 2 H+ + NADH  (cytosol)
   Genes: WP_000799940.1 or SEE23_RS33270 or WP_001289141.1

26. 2-hydroxy-6-oxocyclohexane-1-carbonyl-CoA hydrolase (decyclizing)
   6-Oxo-2-hydroxycyclohexane-1-carboxyl-CoA + H2O <=> 3-Hydroxypimelyl-CoA + H+  (cytosol)
   Genes: SEE23_RS37415 or WP_000425484.1

27. 6-oxocyclohex-1-ene-1-carbonyl-CoA hydrolase (decyclizing)
   6-Ketoxycyclohex-1-ene-1-carboxyl-CoA + 2 H2O <=> 3-Hydroxypimelyl-CoA + H+  (cytosol)
   Genes: SEE23_RS34260

28. 4-hydroxy-5-phenyltetrahydro-1,3-oxazin-2-one:NAD+ oxidoreductase
   4-Hydroxy-5-phenyltetrahydro-1,3-oxazin-2-one + NAD+ <=> 5-Phenyl-1,3-oxazinane-2,4-dione + H+ + NADH  (cytosol)
   Genes: WP_000864924.1 or WP_000152558.1 or SEE23_RS40390 or SEE23_RS40120 or SEE23_RS32960 or WP_000645184.1

29. 3-Isopropylbut-3-enoyl-CoA thioesterase
   3-Isopropylbut-3-enoyl-CoA + H2O <=> 3-Isopropylbut-3-enoic acid + CoA + 2 H+  (cytosol)
   Genes: WP_000425484.1 or SEE23_RS37415

30. 4-Isopropenyl-2-oxy-cyclohexanecarboxyl-CoA Hydrolase
   4-Isopropenyl-2-ketocyclohexane-1-carboxyl-CoA + H2O <=> 3-Isopropenylpimelyl-CoA + H+  (cytosol)
   Genes: SEE23_RS34260

31. 2-Ketocyclohexane-1-carboxyl-CoA Hydrolase
   2-Oxocyclohexane-1-carbonyl-CoA + H2O <=> 2 H+ + Pimeloyl-CoA  (cytosol)
   Genes: WP_000425484.1 or SEE23_RS37415

32. ATP:5-methyldeoxycytidine-5-phosphate phosphotransferase
   ATP + Deoxy-5-methylcytidylate <=> 5-Methyldeoxycytidine diphosphate + ADP  (cytosol)
   Genes: WP_000224567.1

33. 3-Methylsalicylaldehyde: NAD+ Oxidoreductase
   H2O + 2-Hydroxy-3-methylbenzaldehyde + NAD+ <=> 3-Methylsalicylate + 2 H+ + NADH  (cytosol)
   Genes: WP_000799940.1 or WP_001289141.1 or SEE23_RS33270

34. 1-Naphthaldehyde: NAD+ Oxidoreductase
   1-Naphthaldehyde + H2O + NAD+ <=> alpha-Naphthoic acid + 2 H+ + NADH  (cytosol)
   Genes: WP_000799940.1 or SEE23_RS33270 or WP_001289141.1

35. 2-Naphthaldehyde: NAD+ Oxidoreductase
   2-Naphthaldehyde + H2O + NAD+ <=> beta-Naphthoic acid + 2 H+ + NADH  (cytosol)
   Genes: WP_001289141.1 or SEE23_RS33270 or WP_000799940.1

36. 6-Oxo-2-hydroxy-7-(4-chlorophenyl)-3,8,8-trichloroocta-2E,4E,7E-trienoate hydrolase
   6-Oxo-2-hydroxy-7-(4-chlorophenyl)-3,8,8-trichloroocta-2E,4E,7E- trienoate + H2O <=> 2-(4-Chlorophenyl)-3,3-dichloropropenoate + H+ + 2-Hydroxy-3-chloropenta-2,4-dienoate  (cytosol)
   Genes: SEE23_RS34260

37. Penicillin hydrolase
   H2O + Penicillin <=> H+ + Penicilloic acid  (cytosol)
   Genes: SEE23_RS35255

38. Penicillin G Hydrolase
   H2O + Penicillin G => Benzylpenicilloic acid + H+  (cytosol)
   Genes: SEE23_RS35255

39. Paraoxon Hydrolase
   H2O + Paraoxon <=> 4-nitrophenolate + Diethylphosphoric acid + H+  (cytosol)
   Genes: SEE23_RS39495 or WP_001675137.1

40. Parathion Hydrolase
   H2O + Parathion <=> 4-nitrophenolate + Diethylthiophosphoric acid + H+  (cytosol)
   Genes: WP_001675137.1 or SEE23_RS39495

41. 2-phenyl-1,3-propanediol monocarbamate:NAD+ oxidoreductase
   2-Phenyl-1,3-propanediol monocarbamate + NAD+ <=> 3-Carbamoyl-2-phenylpropionaldehyde + H+ + NADH  (cytosol)
   Genes: SEE23_RS32960 or SEE23_RS40390 or SEE23_RS40120 or WP_000152558.1 or WP_000864924.1 or WP_000645184.1

42. trans-3-Chloro-2-propene-1-ol:NAD+ oxidoreductase
   NAD+ + trans-3-Chloro-2-propene-1-ol <=> H+ + NADH + trans-3-Chloroallyl aldehyde  (cytosol)
   Genes: SEE23_RS40390 or SEE23_RS32960 or SEE23_RS40120 or WP_000864924.1 or WP_000152558.1 or WP_000645184.1

43. 6-thioinosine 5-monophosphate:NAD+ oxidoreductase
   6-Thioinosine 5-monophosphate + H2O + NAD+ <=> 6-Thioxanthine 5-monophosphate + H+ + NADH  (cytosol)
   Genes: WP_000944174.1

44. ATP:viomycin O-phosphotransferase
   ATP + Viomycin <=> ADP + H+ + O-Phosphoviomycin  (cytosol)
   Genes: SEE23_RS36100 or WP_000002900.1

Genes: SEE23_RS40120, SEE23_RS40390, SEE23_RS32960, WP_000864924.1, WP_000152558.1, WP_000645184.1, WP_000799940.1, WP_001289141.1, SEE23_RS33270, WP_000989184.1, SEE23_RS34830, SEE23_RS37330, WP_001186140.1, SEE23_RS37325, WP_000213959.1, WP_000780208.1, WP_000200329.1, SEE23_RS32890, WP_000281718.1, SEE23_RS32530, SEE23_RS31550, SEE23_RS35255, SEE23_RS25165, SEE23_RS25240, WP_001173663.1, WP_000806786.1, SEE23_RS38180, SEE23_RS46555, WP_000334205.1, WP_000529555.1, SEE23_RS39940, SEE23_RS34260, SEE23_RS37415, WP_000425484.1, WP_000224567.1, SEE23_RS39495, WP_001675137.1, WP_000944174.1, SEE23_RS36100, WP_000002900.1

Subsystem: Xenobiotics metabolism